# Cardiolipin Biosynthesis CL(10:0/16:0/16:0/i-20:0) (SMP0178146)

Organism: Homo sapiens
Category: Metabolic

## Summary
Cardiolipin (CL) is an important component of the inner mitochondrial membrane where it constitutes about 20% of the total lipid composition. It is essential for the optimal function of numerous enzymes that are involved in mitochondrial energy metabolism (Wikipedia). Cardiolipin biosynthesis occurs mainly in the mitochondria, but there also exists an alternative synthesis route for CDP-diacylglycerol that takes place in the endoplasmic reticulum. This second route may supplement this pathway. All membrane-localized enzymes are coloured dark green in the image. First, dihydroxyacetone phosphate (or glycerone phosphate) from glycolysis is used by the cytosolic enzyme glycerol-3-phosphate dehydrogenase [NAD(+)] to synthesize sn-glycerol 3-phosphate. Second, the mitochondrial outer membrane enzyme glycerol-3-phosphate acyltransferase esterifies an acyl-group to the sn-1 position of sn-glycerol 3-phosphate to form 1-acyl-sn-glycerol 3-phosphate (lysophosphatidic acid or LPA). Third, the enzyme 1-acyl-sn-glycerol-3-phosphate acyltransferase converts LPA into phosphatidic acid (PA or 1,2-diacyl-sn-glycerol 3-phosphate) by esterifying an acyl-group to the sn-2 position of the glycerol backbone. PA is then transferred to the inner mitochondrial membrane to continue cardiolipin synthesis. Fourth, magnesium-dependent phosphatidate cytidylyltransferase catalyzes the conversion of PA into CDP-diacylglycerol. Fifth, CDP-diacylglycerol--glycerol-3-phosphate 3-phosphatidyltransferase synthesizes phosphatidylglycerophosphate (PGP). Sixth, phosphatidylglycerophosphatase and protein-tyrosine phosphatase dephosphorylates PGP to form phosphatidylglycerol (PG). Last, cardiolipin synthase catalyzes the synthesis of cardiolipin by transferring a phosphatidyl group from a second CDP-diacylglycerol to PG. It requires a divalent metal cation cofactor.

## References
PMID 16678169, PMID 21173190, PMID 22409430, PMID 18238778, PMID 16460752, PMID 24549054, PMID 7772607, PMID 14702039, PMID 17974005